One subsystem of Path2Models BMID000000142569, a genome-scale metabolic model of Streptococcus suis A7: 5 reactions and 9 genes.
The model assigns no subsystems; reactions are grouped by the KEGG pathway of their KEGG reaction, so a group may be only a fragment of its pathway. Arrows are two-way because the pipeline did not curate directions.

reaction | equation | compartment | EC | gene rule | PMID
L-ribulose-5-phosphate 4-epimerase | D-xylulose 5-phosphate(2-) <-> L-ribulose 5-phosphate(2-) | intracellular | 5.1.3.4 | SSUA7_1875 | -
L-ribulose-5-phosphate 3-epimerase | L-xylulose 5-phosphate(2-) <-> L-ribulose 5-phosphate(2-) | intracellular | 5.-.-.-, 5.1.3.1, 5.1.3.22 | SSUA7_1876 | -
R07671 | ascorbate + Protein N(pi)-phospho-L-histidine <-> Protein histidine + L-ascorbate-6-phosphate | intracellular | 2.7.1.69 | SSUA7_0179 or SSUA7_0180 or SSUA7_1878 or SSUA7_1879 or SSUA7_1880 | -
R07677 | H2O + L-ascorbate-6-phosphate <-> H(+) + 3-dehydro-L-gulonate 6-phosphate | intracellular | 3.1.1.- | SSUA7_1872 | -
3-dehydro-L-gulonate-6-phosphate carboxy-lyase | H(+) + 3-dehydro-L-gulonate 6-phosphate <-> L-xylulose 5-phosphate(2-) + CO(2) | intracellular | 4.1.1.85 | SSUA7_1877 | -

Subsystem: Ascorbate and aldarate metabolism